One subsystem of 936153.3 (emmamglass/PATHGENN), a genome-scale metabolic model of Enterococcus faecalis 62: 9 reactions and 3 genes.
The model file names no subsystems; reactions are grouped by the subsystem or pathway that their identifiers have in BiGG, VMH, KEGG or MetaCyc, so a group may be only a fragment of its pathway.
Identifiers like vbc:C5Q97_20690 are KEGG genes, often of other species, which seem to stand in for this genome's matching genes.

reaction | equation | compartment | EC | gene rule | PMID
Palmitoyl-Coa Deacylase | Palmitoyl-CoA + H2O -> Palmitate + CoA + H+ | cytosol | 3.1.2.2, 3.1.2.22 | vbc:C5Q97_20690 | -
Enoyl-Coa Hydratase (C8:0) | (S)-Hydroxyoctanoyl-CoA <-> (2E)-Octenoyl-CoA + H2O | cytosol | 4.2.1.17, 4.2.1.74 | dex:HWD60_13890 | -
Enoyl-Coa Hydratase (C6:0) | (S)-Hydroxyhexanoyl-CoA <-> (2E)-Hexenoyl-CoA + H2O | cytosol | 4.2.1.-, 4.2.1.17, 4.2.1.74 | dex:HWD60_13890 | -
Enoyl-Coa Hydratase (C14:0) | (S)-3-Hydroxytetradecanoyl-CoA <-> (2E)-Tetradecenoyl-CoA + H2O | cytosol | 4.2.1.17, 4.2.1.74 | dex:HWD60_13890 | -
Enoyl-Coa Hydratase (C12:0) | (S)-3-Hydroxydodecanoyl-CoA <-> (2E)-Dodecenoyl-CoA + H2O | cytosol | 4.2.1.17, 4.2.1.74 | dex:HWD60_13890 | -
Enoyl-Coa Hydratase (C10:0) | (S)-Hydroxydecanoyl-CoA <-> (2E)-Decenoyl-CoA + H2O | cytosol | 4.2.1.17, 4.2.1.74 | dex:HWD60_13890 | -
(3S)-3-Hydroxyacyl-CoA hydro-lyase | (S)-3-Hydroxyacyl-CoA <-> trans-2-Enoyl-CoA + H2O | cytosol | 4.2.1.-, 4.2.1.134, 4.2.1.17 | dex:HWD60_13890 | -
Enoyl-Coa Hydratase (C16:0) | (S)-3-Hydroxyhexadecanoyl-CoA <-> (2E)-Hexadecenoyl-CoA + H2O | cytosol | 4.2.1.17, 4.2.1.74 | dex:HWD60_13890 | -
Acetyl-Coa C-Acyltransferase, Putative / 3-Ketoacyl-Coa Thiolase, Putative | Acetyl-CoA + Butyryl-CoA <-> 3-Oxohexanoyl-CoA + CoA | cytosol | 2.3.1.16, 2.3.1.9 | efl:EF62_1815 | -

Genes: vbc:C5Q97_20690, dex:HWD60_13890, efl:EF62_1815

Subsystem: Fatty acid elongation